A KEGG organism pathway
Organism: Lysinibacillus sp. YS11 (Prokaryotes > Bacteria > Bacilli > Lysinibacillus) (part 2 of 2)
Derived from the reference map by orthology, which does not show that the pathway is active here.

## Further reactions
* Acetaldehyde <=> Acetate. Acetaldehyde + NAD+ + H2O <=> Acetate + NADH + H+ (R00710, EC 1.2.1.3). Catalysed by aldehyde dehydrogenase (NAD+): LBYS11_03720, LBYS11_07925.
* Acetate <=> Acetyl-CoA. ATP + Acetate + CoA <=> AMP + Diphosphate + Acetyl-CoA (R00235, EC 6.2.1.1). Catalysed by acetyl-CoA synthetase: LBYS11_17075, LBYS11_17195, LBYS11_21970.
* Propanoyl-CoA + Acetyl-CoA <=> 2-Methylacetoacetyl-CoA. Propanoyl-CoA + Acetyl-CoA <=> CoA + 2-Methylacetoacetyl-CoA (R00927, EC 2.3.1.16). Catalysed by acetyl-CoA acyltransferase: LBYS11_06875, LBYS11_18385.
* Acetaldehyde <=> Acetate. Acetaldehyde + NADP+ + H2O <=> Acetate + NADPH + H+ (R00711, EC 1.2.1.-). Catalysed by aldehyde dehydrogenase: LBYS11_22430.
* Malonyl-CoA <=> Dodecanoyl-[acyl-carrier protein]. Malonyl-CoA + Acetyl-CoA <=> Dodecanoyl-[acyl-carrier protein] (R11671). Catalysed by 3-oxoacyl-[acyl-carrier protein] reductase: LBYS11_04830, LBYS11_05355, LBYS11_06460, LBYS11_07920, LBYS11_08810, LBYS11_10060, LBYS11_11655, LBYS11_11895, LBYS11_12490, LBYS11_13360, LBYS11_19915, LBYS11_21890; enoyl-[acyl-carrier protein] reductase I: LBYS11_06725; [acyl-carrier-protein] S-malonyltransferase: fabD.
* L-Aspartate <=> Oxaloacetate. L-Aspartate + 2-Oxoglutarate <=> Oxaloacetate + L-Glutamate (R00355, EC 2.6.1.1). Catalysed by aspartate aminotransferase: LBYS11_07375.
* Oxaloacetate <=> Phosphoenolpyruvate. ATP + Oxaloacetate <=> ADP + Phosphoenolpyruvate + CO2 (R00341, EC 4.1.1.49). Catalysed by phosphoenolpyruvate carboxykinase (ATP): pckA (LBYS11_17480).
* sn-Glycerol 1-phosphate <=> Heptaprenylglyceryl phosphate. sn-Glycerol 1-phosphate + all-trans-Heptaprenyl diphosphate <=> Heptaprenylglyceryl phosphate + Diphosphate (R12699, EC 2.5.1.-). Catalysed by heptaprenylglyceryl phosphate synthase: LBYS11_20030.
* Heptaprenylglycerol <=> Diacetylheptaprenylglycerol. Heptaprenylglycerol + 2 Acetyl-CoA <=> Diacetylheptaprenylglycerol + 2 CoA (R12701, EC 2.3.1.-). Catalysed by heptaprenylglycerol acetyltransferase: LBYS11_18950.
* Pyruvate <=> Phosphoenolpyruvate. ATP + Pyruvate <=> ADP + Phosphoenolpyruvate (R00200, EC 2.7.1.40). Catalysed by pyruvate kinase: pyk (LBYS11_16990).
* Pyruvate <=> Acetyl-CoA. Pyruvate + CoA + NAD+ <=> Acetyl-CoA + CO2 + NADH + H+ (R00209, EC 1.2.1.104). Catalysed by pyruvate dehydrogenase E1 component subunit alpha: pdhA (LBYS11_04100); pyruvate dehydrogenase E1 component subunit beta: LBYS11_04105; dihydrolipoyl dehydrogenase: lpdA; pyruvate dehydrogenase E2 component (dihydrolipoyllysine-residue acetyltransferase): LBYS11_04110.
* Pyruvate <=> Acetyl-CoA. 2 Reduced ferredoxin + Acetyl-CoA + CO2 + 2 H+ <=> 2 Oxidized ferredoxin + Pyruvate + CoA (R01196, EC 1.2.7.11). Catalysed by 2-oxoglutarate/2-oxoacid ferredoxin oxidoreductase subunit alpha: LBYS11_05450; 2-oxoglutarate/2-oxoacid ferredoxin oxidoreductase subunit beta: LBYS11_05455.
* L-Tyrosine <=> 3-(4-Hydroxyphenyl)pyruvate. L-Tyrosine + 2-Oxoglutarate <=> 3-(4-Hydroxyphenyl)pyruvate + L-Glutamate (R00734, EC 2.6.1.1, 2.6.1.9). Catalysed by aspartate aminotransferase: LBYS11_07375; histidinol-phosphate aminotransferase: LBYS11_06915.
* Dimethylallyl diphosphate <=> tRNA containing 6-isopentenyladenosine. Dimethylallyl diphosphate + tRNA adenine <=> Diphosphate + tRNA containing 6-isopentenyladenosine (R01122, EC 2.5.1.75). Catalysed by tRNA dimethylallyltransferase: LBYS11_05590.
* Dimethylallyl diphosphate <=> 1-Hydroxy-2-methyl-2-butenyl 4-diphosphate. Dimethylallyl diphosphate + 2 Oxidized ferredoxin + H2O <=> 1-Hydroxy-2-methyl-2-butenyl 4-diphosphate + 2 Reduced ferredoxin + 2 H+ (R08210, EC 1.17.7.4). Catalysed by 4-hydroxy-3-methylbut-2-en-1-yl diphosphate reductase: LBYS11_14800.
* Menaquinone <=> Menaquinol. Menaquinone + H+ + NADH <=> Menaquinol + NAD+ (R02964, EC 1.6.5.2). Catalysed by NAD(P)H dehydrogenase (quinone): LBYS11_07280.
* Phylloquinol <=> Phylloquinone. Phylloquinone + NADH + H+ <=> Phylloquinol + NAD+ (R03816, EC 1.6.5.2). Catalysed by NAD(P)H dehydrogenase (quinone): LBYS11_07280.
* L-Valine <=> 3-Methyl-2-oxobutanoic acid. L-Valine + H2O + NAD+ <=> 3-Methyl-2-oxobutanoic acid + Ammonia + NADH + H+ (R01434, EC 1.4.1.9). Catalysed by leucine dehydrogenase: LBYS11_14135.
* L-Isoleucine <=> (S)-3-Methyl-2-oxopentanoic acid. L-Isoleucine + NAD+ + H2O <=> (S)-3-Methyl-2-oxopentanoic acid + Ammonia + NADH + H+ (R02196, EC 1.4.1.9). Catalysed by leucine dehydrogenase: LBYS11_14135.
* 2-Oxoglutarate <=> Succinyl-CoA. 2 Reduced ferredoxin + Succinyl-CoA + CO2 + 2 H+ <=> 2 Oxidized ferredoxin + 2-Oxoglutarate + CoA (R01197, EC 1.2.7.11, 1.2.7.3). Catalysed by 2-oxoglutarate/2-oxoacid ferredoxin oxidoreductase subunit alpha: LBYS11_05450; 2-oxoglutarate/2-oxoacid ferredoxin oxidoreductase subunit beta: LBYS11_05455.
* 2-Oxoglutarate <=> Succinyl-CoA. 2-Oxoglutarate + CoA + NAD+ <=> Succinyl-CoA + CO2 + NADH + H+ (R08549, EC 1.2.1.105). Catalysed by 2-oxoglutarate dehydrogenase E1 component: LBYS11_10820; dihydrolipoyl dehydrogenase: lpdA; 2-oxoglutarate dehydrogenase E2 component (dihydrolipoamide succinyltransferase): LBYS11_10825.
* L-Glutamate <=> L-Glutamyl 5-phosphate. ATP + L-Glutamate <=> ADP + L-Glutamyl 5-phosphate (R00239, EC 2.7.2.11). Catalysed by glutamate 5-kinase: LBYS11_08005.
* L-Glutamate <=> N-Acetyl-L-glutamate. Acetyl-CoA + L-Glutamate <=> CoA + N-Acetyl-L-glutamate (R00259, EC 2.3.1.1). Catalysed by glutamate N-acetyltransferase / amino-acid N-acetyltransferase: LBYS11_17185.
* N-Acetyl-L-glutamate <=> N-Acetyl-L-glutamate 5-phosphate. ATP + N-Acetyl-L-glutamate <=> ADP + N-Acetyl-L-glutamate 5-phosphate (R02649, EC 2.7.2.8). Catalysed by acetylglutamate kinase: argB (LBYS11_17180).
* Links L-2,4-Diaminobutanoate and 1,3-Diaminopropane. L-2,4-Diaminobutanoate <=> 1,3-Diaminopropane + CO2 (R07650, EC 4.1.1.86). Catalysed by L-2,4-diaminobutyrate decarboxylase: LBYS11_15090.
* Uroporphyrinogen I <=> Coproporphyrinogen I. Uroporphyrinogen I <=> Coproporphyrinogen I + 4 CO2 (R04972, EC 4.1.1.37). Catalysed by uroporphyrinogen decarboxylase: LBYS11_19080.
* Coproporphyrinogen III <=> Coproporphyrin III. Coproporphyrinogen III + 3 Oxygen <=> Coproporphyrin III + 3 Hydrogen peroxide (R04178, EC 1.3.3.15). Catalysed by protoporphyrinogen/coproporphyrinogen III oxidase: LBYS11_19070.
* Heme <=> Heme O. Heme + H2O + trans,trans-Farnesyl diphosphate <=> Heme O + Diphosphate (R07411, EC 2.5.1.141). Catalysed by heme o synthase: LBYS11_04260, LBYS11_14680.
* Heme O <=> Heme A. Heme O + H2O + 2 Acceptor <=> Heme A + 2 Reduced acceptor (R07412, EC 1.17.99.9). Catalysed by heme a synthase: LBYS11_04255.
* Heme <=> 5-Oxo-delta-bilirubin. Heme + 5 Reduced acceptor + 4 Oxygen <=> 5-Oxo-delta-bilirubin + Fe2+ + Formaldehyde + 5 Acceptor + 4 H2O (R10468, EC 1.14.99.48). Catalysed by heme oxygenase (staphylobilin-producing): LBYS11_20915, LBYS11_22505.
* 3-Phospho-D-glycerate <=> 3-Phospho-D-glyceroyl phosphate. ATP + 3-Phospho-D-glycerate <=> ADP + 3-Phospho-D-glyceroyl phosphate (R01512, EC 2.7.2.3). Catalysed by phosphoglycerate kinase: pgk (LBYS11_18800).
* 3-Phospho-D-glycerate <=> 3-Phosphonooxypyruvate. 3-Phospho-D-glycerate + NAD+ <=> 3-Phosphonooxypyruvate + NADH + H+ (R01513, EC 1.1.1.95). Catalysed by D-3-phosphoglycerate dehydrogenase / 2-oxoglutarate reductase: LBYS11_19180.
* L-Serine <=> Pyruvate. L-Serine <=> Pyruvate + Ammonia (R00220, EC 4.3.1.17, 4.3.1.19). Catalysed by L-serine dehydratase: sdaAB (LBYS11_04795), sdaAA (LBYS11_04800); threonine dehydratase: LBYS11_02490.
* L-Serine <=> O-Phospho-L-serine. O-Phospho-L-serine + H2O <=> L-Serine + Orthophosphate (R00582, EC 3.1.3.3). Catalysed by phosphoserine phosphatase: LBYS11_19195.
* O-Phospho-L-serine <=> 3-Phosphonooxypyruvate. O-Phospho-L-serine + 2-Oxoglutarate <=> 3-Phosphonooxypyruvate + L-Glutamate (R04173, EC 2.6.1.52). Catalysed by phosphoserine aminotransferase: LBYS11_14725.
* L-Cystathionine <=> L-Homocysteine. L-Cystathionine + H2O <=> L-Homocysteine + Ammonia + Pyruvate (R01286, EC 4.4.1.13). Catalysed by cysteine-S-conjugate beta-lyase: LBYS11_13630; cysteine-S-conjugate beta-lyase: LBYS11_17965.
* L-Homocysteine <=> L-Methionine. 5-Methyltetrahydrofolate + L-Homocysteine <=> Tetrahydrofolate + L-Methionine (R00946, EC 2.1.1.13). Catalysed by 5-methyltetrahydrofolate--homocysteine methyltransferase: metH (LBYS11_20260); methionine synthase / methylenetetrahydrofolate reductase (NADH): LBYS11_20265.
* 2-(2'-Methylthio)ethylmalic acid <=> 3-(2'-Methylthio)ethylmalic acid (R08620, EC 4.2.1.170). Catalysed by 3-isopropylmalate/(R)-2-methylmalate dehydratase large subunit: leuC.
* L-Homocysteine <=> L-Methionine. 5-Methyltetrahydropteroyltri-L-glutamate + L-Homocysteine <=> Tetrahydropteroyltri-L-glutamate + L-Methionine (R04405, EC 2.1.1.14). Catalysed by 5-methyltetrahydropteroyltriglutamate--homocysteine methyltransferase: metE (LBYS11_11240).
* D-Glycerate <=> 2-Phospho-D-glycerate. D-Glycerate + ATP <=> 2-Phospho-D-glycerate + ADP (R08572, EC 2.7.1.165). Catalysed by glycerate 2-kinase: LBYS11_19215.
* 2-Phospho-D-glycerate <=> Phosphoenolpyruvate. 2-Phospho-D-glycerate <=> Phosphoenolpyruvate + H2O (R00658, EC 4.2.1.11). Catalysed by enolase 1/2/3: eno (LBYS11_18785).
* 2-Phospho-D-glycerate <=> 3-Phospho-D-glycerate (R01518, EC 5.4.2.11, 5.4.2.12). Catalysed by 2,3-bisphosphoglycerate-dependent phosphoglycerate mutase: LBYS11_10255, LBYS11_21450; 2,3-bisphosphoglycerate-independent phosphoglycerate mutase: LBYS11_18790.
* Ammonia <=> Carbamoyl phosphate. ATP + Ammonia + HCO3- <=> ADP + Carbamoyl phosphate + H2O (R00150, EC 2.7.2.2). Catalysed by carbamate kinase: arcC (LBYS11_07330).
* Ammonia <=> L-Glutamine. L-Glutamine + H2O <=> L-Glutamate + Ammonia (R00256, EC 3.5.1.2, 6.3.5.5). Catalysed by glutaminase: glsA (LBYS11_14390); carbamoyl-phosphate synthase large subunit: LBYS11_04580; carbamoyl-phosphate synthase small subunit: LBYS11_04575; phosphoribosylformylglycinamidine synthase subunit PurQ / glutaminase: LBYS11_20085.
* L-Proline <=> (S)-1-Pyrroline-5-carboxylate. L-Proline + NAD+ <=> (S)-1-Pyrroline-5-carboxylate + NADH + H+ (R01248, EC 1.5.1.2). Catalysed by pyrroline-5-carboxylate reductase: proC (LBYS11_13725).
* L-Proline <=> (S)-1-Pyrroline-5-carboxylate. L-Proline + NADP+ <=> (S)-1-Pyrroline-5-carboxylate + NADPH + H+ (R01251, EC 1.5.1.2). Catalysed by pyrroline-5-carboxylate reductase: proC.
* L-Proline <=> (S)-1-Pyrroline-5-carboxylate. L-Proline + Quinone <=> (S)-1-Pyrroline-5-carboxylate + Hydroquinone (R01253, EC 1.5.5.2). Catalysed by proline dehydrogenase: LBYS11_03090, LBYS11_20235, LBYS11_21365.
* ATP + Glycerol <=> ADP + sn-Glycerol 3-phosphate (R00847, EC 2.7.1.30). Catalysed by glycerol kinase: glpK (LBYS11_05575).
* Links D-Glyceraldehyde and D-Glycerate. D-Glyceraldehyde + NAD+ + H2O <=> D-Glycerate + NADH + H+ (R01752, EC 1.2.1.3). Catalysed by aldehyde dehydrogenase (NAD+): LBYS11_03720, LBYS11_07925.
* CDP-diacylglycerol <=> Phosphatidylserine. CDP-diacylglycerol + L-Serine <=> CMP + Phosphatidylserine (R01800, EC 2.7.8.8). Catalysed by CDP-diacylglycerol---serine O-phosphatidyltransferase: pssA (LBYS11_15275).
* Phosphatidylserine <=> Phosphatidylethanolamine. Phosphatidylserine <=> Phosphatidylethanolamine + CO2 (R02055, EC 4.1.1.65). Catalysed by phosphatidylserine decarboxylase: LBYS11_15270.
* Phosphatidate <=> CDP-diacylglycerol. CTP + Phosphatidate <=> Diphosphate + CDP-diacylglycerol (R01799, EC 2.7.7.41). Catalysed by phosphatidate cytidylyltransferase: LBYS11_05175.
* Phosphatidate <=> 1-Acyl-sn-glycerol 3-phosphate. Phosphatidate + CoA <=> 1-Acyl-sn-glycerol 3-phosphate + Acyl-CoA (R02241, EC 2.3.1.51). Catalysed by 1-acyl-sn-glycerol-3-phosphate acyltransferase: LBYS11_21065.
* 1,2-Diacyl-sn-glycerol <=> Phosphatidate. ATP + 1,2-Diacyl-sn-glycerol <=> ADP + Phosphatidate (R02240, EC 2.7.1.107). Catalysed by diacylglycerol kinase (ATP): LBYS11_19990.
* ADP <=> ATP. ATP + NDP <=> ADP + Nucleoside triphosphate (R00331, EC 2.7.4.6). Catalysed by nucleoside-diphosphate kinase: LBYS11_06865.
* L-Ornithine <=> L-Glutamate 5-semialdehyde. L-Ornithine + 2-Oxoglutarate <=> L-Glutamate 5-semialdehyde + L-Glutamate (R00667, EC 2.6.1.13). Catalysed by ornithine--oxo-acid transaminase: LBYS11_17925.
* L-Glutamate 5-semialdehyde <=> L-Glutamyl 5-phosphate. L-Glutamate 5-semialdehyde + Orthophosphate + NADP+ <=> L-Glutamyl 5-phosphate + NADPH + H+ (R03313, EC 1.2.1.41). Catalysed by glutamate-5-semialdehyde dehydrogenase: LBYS11_08000.
* N-Acetyl-L-glutamate 5-semialdehyde <=> N-Acetyl-L-glutamate 5-phosphate. N-Acetyl-L-glutamate 5-semialdehyde + Orthophosphate + NADP+ <=> N-Acetyl-L-glutamate 5-phosphate + NADPH + H+ (R03443, EC 1.2.1.38). Catalysed by N-acetyl-gamma-glutamyl-phosphate reductase: LBYS11_17190.
* sn-Glycerol 3-phosphate <=> Glycerone phosphate. sn-Glycerol 3-phosphate + NAD+ <=> Glycerone phosphate + NADH + H+ (R00842, EC 1.1.1.94). Catalysed by glycerol-3-phosphate dehydrogenase (NAD(P)+): LBYS11_06815.
* sn-Glycerol 3-phosphate <=> Glycerone phosphate. sn-Glycerol 3-phosphate + NADP+ <=> Glycerone phosphate + NADPH + H+ (R00844, EC 1.1.1.94). Catalysed by glycerol-3-phosphate dehydrogenase (NAD(P)+): LBYS11_06815.
* sn-Glycerol 3-phosphate <=> Glycerone phosphate. sn-Glycerol 3-phosphate + FAD <=> Glycerone phosphate + FADH2 (R00848, EC 1.1.5.3). Catalysed by glycerol-3-phosphate dehydrogenase: LBYS11_05580.
* sn-Glycerol 3-phosphate <=> 1-Acyl-sn-glycerol 3-phosphate. Acyl phosphate + sn-Glycerol 3-phosphate <=> 1-Acyl-sn-glycerol 3-phosphate + Orthophosphate (R12241, EC 2.3.1.275). Catalysed by acyl phosphate:glycerol-3-phosphate acyltransferase: LBYS11_01985, LBYS11_06765, LBYS11_11820.
* D-Ribulose 5-phosphate <=> D-Xylulose 5-phosphate (R01529, EC 5.1.3.1). Catalysed by ribulose-phosphate 3-epimerase: LBYS11_04735.
* 2-Polyprenyl-6-methoxy-1,4-benzoquinone <=> 2-Polyprenyl-3-methyl-6-methoxy-1,4-benzoquinone. 2-Polyprenyl-6-methoxy-1,4-benzoquinone + S-Adenosyl-L-methionine <=> 2-Polyprenyl-3-methyl-6-methoxy-1,4-benzoquinone + S-Adenosyl-L-homocysteine (R08774). Catalysed by demethylmenaquinone methyltransferase / 2-methoxy-6-polyprenyl-1,4-benzoquinol methylase: LBYS11_06855.
* D-Fructose 6-phosphate <=> D-Fructose 1,6-bisphosphate. ATP + D-Fructose 6-phosphate <=> ADP + D-Fructose 1,6-bisphosphate (R00756, EC 2.7.1.11). Catalysed by 6-phosphofructokinase 1: pfkA (LBYS11_16995).
* D-Fructose 1,6-bisphosphate <=> Glycerone phosphate + D-Glyceraldehyde 3-phosphate (R01068, EC 4.1.2.13). Catalysed by fructose-bisphosphate aldolase, class II: fba (LBYS11_02730).
* D-Glyceraldehyde 3-phosphate <=> Glycerone phosphate (R01015, EC 5.3.1.1). Catalysed by triosephosphate isomerase (TIM): LBYS11_18795.
* D-Glyceraldehyde 3-phosphate <=> 3-Phospho-D-glyceroyl phosphate. D-Glyceraldehyde 3-phosphate + Orthophosphate + NAD+ <=> 3-Phospho-D-glyceroyl phosphate + NADH + H+ (R01061, EC 1.2.1.12, 1.2.1.59). Catalysed by glyceraldehyde 3-phosphate dehydrogenase (phosphorylating): gap (LBYS11_18805); glyceraldehyde-3-phosphate dehydrogenase (NAD(P)+) (phosphorylating): LBYS11_16900.
* D-Glyceraldehyde 3-phosphate <=> 3-Phospho-D-glyceroyl phosphate. D-Glyceraldehyde 3-phosphate + Orthophosphate + NADP+ <=> 3-Phospho-D-glyceroyl phosphate + NADPH + H+ (R01063, EC 1.2.1.59). Catalysed by glyceraldehyde-3-phosphate dehydrogenase (NAD(P)+) (phosphorylating): LBYS11_16900.
* D-Glyceraldehyde 3-phosphate + D-Fructose 6-phosphate <=> D-Erythrose 4-phosphate + D-Xylulose 5-phosphate. D-Fructose 6-phosphate + D-Glyceraldehyde 3-phosphate <=> D-Erythrose 4-phosphate + D-Xylulose 5-phosphate (R01067, EC 2.2.1.1). Catalysed by transketolase: tkt (LBYS11_05825).
* D-Glyceraldehyde 3-phosphate + Sedoheptulose 7-phosphate <=> D-Xylulose 5-phosphate + D-Ribose 5-phosphate. Sedoheptulose 7-phosphate + D-Glyceraldehyde 3-phosphate <=> D-Ribose 5-phosphate + D-Xylulose 5-phosphate (R01641, EC 2.2.1.1). Catalysed by transketolase: tkt.
* D-Ribose 5-phosphate <=> 5-Phospho-alpha-D-ribose 1-diphosphate. ATP + D-Ribose 5-phosphate <=> AMP + 5-Phospho-alpha-D-ribose 1-diphosphate (R01049, EC 2.7.6.1). Catalysed by ribose-phosphate pyrophosphokinase: LBYS11_00480.
* D-Ribose 5-phosphate <=> D-Ribulose 5-phosphate (R01056, EC 5.3.1.6). Catalysed by ribose 5-phosphate isomerase B: rpiB (LBYS11_02830).
* D-Glyceraldehyde 3-phosphate + Sedoheptulose 7-phosphate <=> D-Erythrose 4-phosphate + D-Fructose 6-phosphate. Sedoheptulose 7-phosphate + D-Glyceraldehyde 3-phosphate <=> D-Erythrose 4-phosphate + D-Fructose 6-phosphate (R08575, EC 2.2.1.2). Catalysed by transaldolase: fsa (LBYS11_02735).
* D-Fructose 6-phosphate <=> D-Fructose 1,6-bisphosphate. D-Fructose 1,6-bisphosphate + H2O <=> D-Fructose 6-phosphate + Orthophosphate (R00762, EC 3.1.3.11). Catalysed by fructose-1,6-bisphosphatase II: glpX (LBYS11_02745).
* L-2-Aminoadipate <=> 2-Oxoadipate. L-2-Aminoadipate + 2-Oxoglutarate <=> 2-Oxoadipate + L-Glutamate (R01939, EC 2.6.1.39). Catalysed by 2-aminoadipate transaminase: LBYS11_13955.
* 2-Oxoadipate <=> Glutaryl-CoA. 2-Oxoadipate + CoA + NAD+ <=> Glutaryl-CoA + CO2 + NADH + H+ (R01933, EC 1.2.1.-). Catalysed by dihydrolipoyl dehydrogenase: lpdA; 2-oxoglutarate dehydrogenase E2 component (dihydrolipoamide succinyltransferase): LBYS11_10825.
* Indole <=> L-Tryptophan. L-Serine + Indole <=> L-Tryptophan + H2O (R00674, EC 4.2.1.20). Catalysed by tryptophan synthase alpha chain: LBYS11_15560; tryptophan synthase beta chain: trpB.
* meso-2,6-Diaminoheptanedioate <=> L-2-Amino-6-oxoheptanedioate. meso-2,6-Diaminoheptanedioate + NADP+ + H2O <=> L-2-Amino-6-oxoheptanedioate + Ammonia + NADPH + H+ (R02755, EC 1.4.1.16). Catalysed by diaminopimelate dehydrogenase: LBYS11_11950.
* L-Arginine <=> Urea + L-Ornithine. L-Arginine + H2O <=> L-Ornithine + Urea (R00551, EC 3.5.3.1). Catalysed by arginase: rocF (LBYS11_06495), rocF (LBYS11_21935).
* L-Arginine <=> L-Citrulline. L-Arginine + H2O <=> L-Citrulline + Ammonia (R00552, EC 3.5.3.6). Catalysed by arginine deiminase: LBYS11_07255.
* L-Arginine <=> Agmatine. L-Arginine <=> Agmatine + CO2 (R00566, EC 4.1.1.19). Catalysed by arginine decarboxylase: LBYS11_04160.
* Agmatine <=> Putrescine. Agmatine + H2O <=> Putrescine + Urea (R01157, EC 3.5.3.11). Catalysed by agmatinase: speB (LBYS11_02615).
* Agmatine <=> N1-[(S)-3-amino-3-carboxypropyl]agmatine. N1-[(S)-3-amino-3-carboxypropyl]agmatine + NADP+ + H2O <=> Agmatine + L-Aspartate 4-semialdehyde + NADPH + H+ (R13291, EC 1.5.1.55). Catalysed by carboxyaminopropylagmatine dehydrogenase: LBYS11_14050.
* N1-[(S)-3-amino-3-carboxypropyl]agmatine <=> N1-(3-Aminopropyl)agmatine. N1-[(S)-3-amino-3-carboxypropyl]agmatine <=> N1-(3-Aminopropyl)agmatine + CO2 (R13284, EC 4.1.1.127). Catalysed by carboxyaminopropylagmatine decarboxylase: nspC (LBYS11_14055).
* Propanoyl-CoA <=> (S)-Methylmalonyl-CoA. ATP + Propanoyl-CoA + HCO3- <=> ADP + Orthophosphate + (S)-Methylmalonyl-CoA (R01859, EC 6.4.1.3). Catalysed by propionyl-CoA carboxylase beta subunit: LBYS11_14080.
* Prephenate <=> 3-(4-Hydroxyphenyl)pyruvate. Prephenate + NAD+ <=> 3-(4-Hydroxyphenyl)pyruvate + CO2 + NADH + H+ (R01728, EC 1.3.1.12). Catalysed by prephenate dehydrogenase: LBYS11_06920.
* Isocitrate <=> Oxalosuccinate. Isocitrate + NADP+ <=> Oxalosuccinate + NADPH + H+ (R01899, EC 1.1.1.42). Catalysed by isocitrate dehydrogenase: LBYS11_16970.
* Oxalosuccinate <=> 2-Oxoglutarate. Oxalosuccinate <=> 2-Oxoglutarate + CO2 (R00268, EC 1.1.1.42). Catalysed by isocitrate dehydrogenase: LBYS11_16970.
* (S)-Malate <=> Oxaloacetate. (S)-Malate + Quinone <=> Oxaloacetate + Hydroquinone (R00361, EC 1.1.5.4). Catalysed by malate dehydrogenase (quinone): LBYS11_22685.
* (S)-Malate <=> Fumarate. (S)-Malate <=> Fumarate + H2O (R01082, EC 4.2.1.2). Catalysed by fumarate hydratase, class I: LBYS11_19690; fumarate hydratase, class II: fumC (LBYS11_08880).
* 6-Phospho-D-gluconate <=> D-Ribulose 5-phosphate. 6-Phospho-D-gluconate + NADP+ <=> D-Ribulose 5-phosphate + CO2 + NADPH + H+ (R01528, EC 1.1.1.44). Catalysed by 6-phosphogluconate dehydrogenase: LBYS11_22740.
* 6-Phospho-D-gluconate <=> D-Ribulose 5-phosphate. 6-Phospho-D-gluconate + NAD+ <=> D-Ribulose 5-phosphate + CO2 + NADH + H+ (R10221, EC 1.1.1.343). Catalysed by 6-phosphogluconate dehydrogenase: LBYS11_22740.
* D-Gluconic acid <=> 6-Phospho-D-gluconate. ATP + D-Gluconic acid <=> ADP + 6-Phospho-D-gluconate (R01737, EC 2.7.1.12). Catalysed by gluconokinase: gntK (LBYS11_22730).
* 1D-myo-Inositol 3-phosphate <=> myo-Inositol. 1D-myo-Inositol 3-phosphate + H2O <=> myo-Inositol + Orthophosphate (R01187, EC 3.1.3.25). Catalysed by myo-inositol-1(or 4)-monophosphatase: LBYS11_04185.
* Starch <=> Maltose + Dextrin. Starch <=> Dextrin + Maltose (R02112, EC 3.2.1.133). Catalysed by cyclomaltodextrinase / maltogenic alpha-amylase / neopullulanase: LBYS11_03465.
* Maltodextrin <=> Maltose. Maltodextrin + H2O <=> Maltose (R11262, EC 3.2.1.133). Catalysed by cyclomaltodextrinase / maltogenic alpha-amylase / neopullulanase: LBYS11_03465.
* L-Homoserine <=> O-Succinyl-L-homoserine. Succinyl-CoA + L-Homoserine <=> CoA + O-Succinyl-L-homoserine (R01777, EC 2.3.1.46). Catalysed by homoserine O-succinyltransferase/O-acetyltransferase: LBYS11_11850.
* O-Succinyl-L-homoserine <=> Succinate + L-Cystathionine. O-Succinyl-L-homoserine + L-Cysteine <=> L-Cystathionine + Succinate (R03260, EC 2.5.1.48). Catalysed by cystathionine gamma-synthase: LBYS11_13625.
* Succinate <=> Succinyl-CoA. ATP + Succinate + CoA <=> ADP + Orthophosphate + Succinyl-CoA (R00405, EC 6.2.1.5). Catalysed by succinyl-CoA synthetase alpha subunit: LBYS11_04920; succinyl-CoA synthetase beta subunit: LBYS11_04915.
* Succinate <=> Fumarate. Quinone + Succinate <=> Hydroquinone + Fumarate (R02164, EC 1.3.5.1). Catalysed by succinate dehydrogenase flavoprotein subunit: LBYS11_16600; succinate dehydrogenase iron-sulfur subunit: LBYS11_16595; succinate dehydrogenase cytochrome b subunit: LBYS11_16605.
* Succinate <=> Succinyl-CoA. Succinyl-CoA + Acetate <=> Acetyl-CoA + Succinate (R10343, EC 2.8.3.18). Catalysed by succinyl-CoA:acetate CoA-transferase: LBYS11_01975, LBYS11_20735.
* L-Threonine <=> Glycine. L-Threonine <=> Glycine + Acetaldehyde (R00751, EC 4.1.2.48). Catalysed by threonine aldolase: LBYS11_09635.
* L-Threonine <=> 2-Oxobutanoate. L-Threonine <=> 2-Oxobutanoate + Ammonia (R00996, EC 4.3.1.19). Catalysed by threonine dehydratase: LBYS11_02490.
* Penicillin <=> 6-Aminopenicillanate. Penicillin + H2O <=> Carboxylate + 6-Aminopenicillanate (R02170, EC 3.5.1.11). Catalysed by penicillin G amidase: LBYS11_20785.
* Penicillin <=> Penicilloic acid. Penicillin + H2O <=> Penicilloic acid (R06363, EC 3.5.2.6). Catalysed by beta-lactamase class A: LBYS11_08275.
* Fe-coproporphyrin III <=> Coproporphyrin III. Fe-coproporphyrin III + 2 H+ <=> Coproporphyrin III + Fe2+ (R11329, EC 4.99.1.9). Catalysed by protoporphyrin/coproporphyrin ferrochelatase: hemH.
* Aminofructose 6-phosphate <=> Iminoerythrose 4-phosphate. Aminofructose 6-phosphate + D-Ribose 5-phosphate <=> Iminoerythrose 4-phosphate + Sedoheptulose 7-phosphate (R06590, EC 2.2.1.1). Catalysed by transketolase: tkt.
* AMP <=> ADP. ATP + AMP <=> 2 ADP (R00127, EC 2.7.4.3). Catalysed by adenylate kinase: LBYS11_22095.
* IMP <=> 1-(5'-Phosphoribosyl)-5-formamido-4-imidazolecarboxamide. IMP + H2O <=> 1-(5'-Phosphoribosyl)-5-formamido-4-imidazolecarboxamide (R01127, EC 3.5.4.10). Catalysed by phosphoribosylaminoimidazolecarboxamide formyltransferase / IMP cyclohydrolase: purH (LBYS11_20060).
* IMP <=> Xanthosine 5'-phosphate. IMP + NAD+ + H2O <=> Xanthosine 5'-phosphate + NADH + H+ (R01130, EC 1.1.1.205). Catalysed by IMP dehydrogenase: LBYS11_00090.
* Xanthosine 5'-phosphate <=> Xanthine. Xanthosine 5'-phosphate + Diphosphate <=> Xanthine + 5-Phospho-alpha-D-ribose 1-diphosphate (R02142, EC 2.4.2.22, 2.4.2.8). Catalysed by hypoxanthine phosphoribosyltransferase: hpt (LBYS11_00575); xanthine phosphoribosyltransferase: LBYS11_01490.
* Xanthosine 5'-phosphate <=> Xanthosine. Xanthosine 5'-phosphate + H2O <=> Xanthosine + Orthophosphate (R02719, EC 3.1.3.5). Catalysed by 5'-nucleotidase: LBYS11_18215.
* Xanthosine <=> Xanthine. Xanthosine + H2O <=> Xanthine + D-Ribose (R02143, EC 3.2.2.1). Catalysed by purine nucleosidase: LBYS11_11080.
* Xanthosine <=> Xanthine. Xanthosine + Orthophosphate <=> Xanthine + alpha-D-Ribose 1-phosphate (R02297, EC 2.4.2.1). Catalysed by purine-nucleoside phosphorylase: deoD (LBYS11_09150), deoD (LBYS11_10515).
* L-Asparagine <=> L-Aspartate. L-Asparagine + H2O <=> L-Aspartate + Ammonia (R00485, EC 3.5.1.1). Catalysed by L-asparaginase: LBYS11_06775.
* Sulfate <=> Adenylyl sulfate. ATP + Sulfate <=> Diphosphate + Adenylyl sulfate (R00529, EC 2.7.7.4). Catalysed by sulfate adenylyltransferase: sat (LBYS11_18040).
* L-Asparagine <=> L-Aspartate. ATP + L-Aspartate + L-Glutamine + H2O <=> AMP + Diphosphate + L-Asparagine + L-Glutamate (R00578, EC 6.3.5.4). Catalysed by asparagine synthase (glutamine-hydrolysing): asnB (LBYS11_00100), asnB (LBYS11_17340).
* Ethanol <=> Acetaldehyde. Ethanol + NAD+ <=> Acetaldehyde + NADH + H+ (R00754, EC 1.1.1.1). Catalysed by alcohol dehydrogenase: LBYS11_11750; S-(hydroxymethyl)glutathione dehydrogenase / alcohol dehydrogenase: LBYS11_10065; alcohol dehydrogenase: LBYS11_17150.
* 5-Phosphoribosylamine <=> 5-Phospho-alpha-D-ribose 1-diphosphate. 5-Phosphoribosylamine + Diphosphate + L-Glutamate <=> L-Glutamine + 5-Phospho-alpha-D-ribose 1-diphosphate + H2O (R01072, EC 2.4.2.14). Catalysed by amidophosphoribosyltransferase: LBYS11_20075.
* L-Leucine <=> 4-Methyl-2-oxopentanoate. L-Leucine + H2O + NAD+ <=> 4-Methyl-2-oxopentanoate + Ammonia + NADH + H+ (R01088, EC 1.4.1.9). Catalysed by leucine dehydrogenase: LBYS11_14135.
* Butanoyl-CoA <=> Crotonoyl-CoA. Butanoyl-CoA + FAD <=> FADH2 + Crotonoyl-CoA (R01175, EC 1.3.8.1, 1.3.8.7). Catalysed by butyryl-CoA dehydrogenase: LBYS11_02695; acyl-CoA dehydrogenase: LBYS11_00240, LBYS11_02025, LBYS11_12800.
* Apo-[acyl-carrier protein] <=> Acyl-carrier protein. CoA + Apo-[acyl-carrier protein] <=> Adenosine 3',5'-bisphosphate + Acyl-carrier protein (R01625, EC 2.7.8.7). Catalysed by holo-[acyl-carrier protein] synthase: LBYS11_00200, acpS (LBYS11_20645).
* (S)-3-Hydroxybutanoyl-CoA <=> Acetoacetyl-CoA. (S)-3-Hydroxybutanoyl-CoA + NAD+ <=> Acetoacetyl-CoA + NADH + H+ (R01975, EC 1.1.1.35). Catalysed by 3-hydroxyacyl-CoA dehydrogenase: LBYS11_18480.
* N-Acetylornithine <=> N-Acetyl-L-glutamate 5-semialdehyde. N-Acetylornithine + 2-Oxoglutarate <=> N-Acetyl-L-glutamate 5-semialdehyde + L-Glutamate (R02283, EC 2.6.1.11). Catalysed by acetylornithine/N-succinyldiaminopimelate aminotransferase: LBYS11_17175.
* (R,R)-Butane-2,3-diol <=> (R)-Acetoin. (R,R)-Butane-2,3-diol + NAD+ <=> (R)-Acetoin + NADH + H+ (R02946, EC 1.1.1.4). Catalysed by (R,R)-butanediol dehydrogenase / meso-butanediol dehydrogenase / diacetyl reductase: LBYS11_06400, LBYS11_08385, LBYS11_14765.
* (S)-3-Hydroxybutanoyl-CoA <=> Crotonoyl-CoA. (S)-3-Hydroxybutanoyl-CoA <=> Crotonoyl-CoA + H2O (R03026, EC 4.2.1.150). Catalysed by short-chain-enoyl-CoA hydratase: LBYS11_02275.
* (S)-2-Methylbutanoyl-CoA <=> 2-Methylbut-2-enoyl-CoA. (S)-2-Methylbutanoyl-CoA + Acceptor <=> 2-Methylbut-2-enoyl-CoA + Reduced acceptor (R03172, EC 1.3.8.1, 1.3.8.7). Catalysed by butyryl-CoA dehydrogenase: LBYS11_02695; acyl-CoA dehydrogenase: LBYS11_00240, LBYS11_02025, LBYS11_12800.
* Links (S)-2-Methylbutanoyl-CoA and CoA. (S)-2-Methylbutanoyl-CoA + Enzyme N6-(dihydrolipoyl)lysine <=> CoA + [Dihydrolipoyllysine-residue (2-methylpropanoyl)transferase] S-(2-methylbutanoyl)dihydrolipoyllysine (R03174, EC 2.3.1.168). Catalysed by 2-oxoisovalerate dehydrogenase E2 component (dihydrolipoyl transacylase): LBYS11_14115.
* 5-Phosphoribosylamine <=> 5'-Phosphoribosylglycinamide. ATP + 5-Phosphoribosylamine + Glycine <=> ADP + Orthophosphate + 5'-Phosphoribosylglycinamide (R04144, EC 6.3.4.13). Catalysed by phosphoribosylamine---glycine ligase: LBYS11_20055.
* 5'-Phosphoribosylglycinamide <=> 5'-Phosphoribosyl-N-formylglycinamide. 10-Formyltetrahydrofolate + 5'-Phosphoribosylglycinamide <=> Tetrahydrofolate + 5'-Phosphoribosyl-N-formylglycinamide (R04325, EC 2.1.2.2). Catalysed by phosphoribosylglycinamide formyltransferase 1: LBYS11_20065.
* 5'-Phosphoribosyl-N-formylglycinamide <=> 2-(Formamido)-N1-(5'-phosphoribosyl)acetamidine. ATP + 5'-Phosphoribosyl-N-formylglycinamide + L-Glutamine + H2O <=> ADP + Orthophosphate + 2-(Formamido)-N1-(5'-phosphoribosyl)acetamidine + L-Glutamate (R04463, EC 6.3.5.3). Catalysed by phosphoribosylformylglycinamidine synthase subunit PurS: LBYS11_20090; phosphoribosylformylglycinamidine synthase subunit PurQ / glutaminase: LBYS11_20085; phosphoribosylformylglycinamidine synthase subunit PurL: LBYS11_20080.
* 2-(Formamido)-N1-(5'-phosphoribosyl)acetamidine <=> Aminoimidazole ribotide. ATP + 2-(Formamido)-N1-(5'-phosphoribosyl)acetamidine <=> ADP + Orthophosphate + Aminoimidazole ribotide (R04208, EC 6.3.3.1). Catalysed by phosphoribosylformylglycinamidine cyclo-ligase: LBYS11_20070.
* Aminoimidazole ribotide <=> 5-Carboxyamino-1-(5-phospho-D-ribosyl)imidazole. ATP + Aminoimidazole ribotide + HCO3- <=> ADP + Orthophosphate + 5-Carboxyamino-1-(5-phospho-D-ribosyl)imidazole (R07404, EC 6.3.4.18). Catalysed by 5-(carboxyamino)imidazole ribonucleotide synthase: LBYS11_20105.
* 5-Carboxyamino-1-(5-phospho-D-ribosyl)imidazole <=> 1-(5-Phospho-D-ribosyl)-5-amino-4-imidazolecarboxylate (R07405, EC 5.4.99.18). Catalysed by 5-(carboxyamino)imidazole ribonucleotide mutase: purE (LBYS11_20110).
* 1-(5-Phospho-D-ribosyl)-5-amino-4-imidazolecarboxylate <=> 1-(5'-Phosphoribosyl)-5-amino-4-(N-succinocarboxamide)-imidazole. ATP + 1-(5-Phospho-D-ribosyl)-5-amino-4-imidazolecarboxylate + L-Aspartate <=> ADP + Orthophosphate + 1-(5'-Phosphoribosyl)-5-amino-4-(N-succinocarboxamide)-imidazole (R04591, EC 6.3.2.6). Catalysed by phosphoribosylaminoimidazole-succinocarboxamide synthase: LBYS11_07640, LBYS11_20095.
* 1-(5'-Phosphoribosyl)-5-amino-4-(N-succinocarboxamide)-imidazole <=> 1-(5'-Phosphoribosyl)-5-amino-4-imidazolecarboxamide. 1-(5'-Phosphoribosyl)-5-amino-4-(N-succinocarboxamide)-imidazole <=> Fumarate + 1-(5'-Phosphoribosyl)-5-amino-4-imidazolecarboxamide (R04559, EC 4.3.2.2). Catalysed by adenylosuccinate lyase: LBYS11_20100.
* 1-(5'-Phosphoribosyl)-5-amino-4-imidazolecarboxamide <=> 1-(5'-Phosphoribosyl)-5-formamido-4-imidazolecarboxamide. 10-Formyltetrahydrofolate + 1-(5'-Phosphoribosyl)-5-amino-4-imidazolecarboxamide <=> Tetrahydrofolate + 1-(5'-Phosphoribosyl)-5-formamido-4-imidazolecarboxamide (R04560, EC 2.1.2.3). Catalysed by phosphoribosylaminoimidazolecarboxamide formyltransferase / IMP cyclohydrolase: purH.
* (2S,3S)-3-Hydroxy-2-methylbutanoyl-CoA <=> 2-Methylacetoacetyl-CoA. (2S,3S)-3-Hydroxy-2-methylbutanoyl-CoA + NAD+ <=> 2-Methylacetoacetyl-CoA + NADH + H+ (R04203, EC 1.1.1.35). Catalysed by 3-hydroxyacyl-CoA dehydrogenase: LBYS11_18480.
* 2-Octaprenyl-6-methoxy-1,4-benzoquinone <=> 2-Octaprenyl-3-methyl-6-methoxy-1,4-benzoquinone. 2-Octaprenyl-6-methoxy-1,4-benzoquinone + S-Adenosyl-L-methionine <=> 2-Octaprenyl-3-methyl-6-methoxy-1,4-benzoquinone + S-Adenosyl-L-homocysteine (R04990). Catalysed by demethylmenaquinone methyltransferase / 2-methoxy-6-polyprenyl-1,4-benzoquinol methylase: LBYS11_06855.
* meso-2,3-Butanediol <=> (S)-Acetoin. meso-2,3-Butanediol + NAD+ <=> (S)-Acetoin + NADH + H+ (R10504, EC 1.1.1.-). Catalysed by (R,R)-butanediol dehydrogenase / meso-butanediol dehydrogenase / diacetyl reductase: LBYS11_06400, LBYS11_08385, LBYS11_14765.
* D-Fructose <=> D-Fructose 6-phosphate. ATP + D-Fructose <=> ADP + D-Fructose 6-phosphate (R00760, EC 2.7.1.4). Catalysed by fructokinase: LBYS11_00850, LBYS11_07990.
* (S)-3-Methyl-2-oxopentanoic acid + Enzyme N6-(lipoyl)lysine <=> [Dihydrolipoyllysine-residue (2-methylpropanoyl)transferase] S-(2-methylbutanoyl)dihydrolipoyllysine + CO2 (R04225, EC 1.2.4.4). Catalysed by 2-oxoisovalerate dehydrogenase E1 component subunit alpha: LBYS11_14125; 2-oxoisovalerate dehydrogenase E1 component subunit beta: LBYS11_14120.
* Enzyme N6-(dihydrolipoyl)lysine + NAD+ <=> Enzyme N6-(lipoyl)lysine + NADH + H+ (R07618, EC 1.8.1.4). Catalysed by dihydrolipoyl dehydrogenase: lpdA.

## Other genes on the map
* LBYS11_01390: nitric oxide synthase [K00491; EC 1.14.14.47]
* LBYS11_04820: phosphate acyltransferase PlsX [K03621; EC 2.3.1.274]

The pathway described above: Biosynthesis of secondary metabolites - Lysinibacillus sp. YS11
KEGG pathway lys01110

## Modules complete in this genome
* Lysine biosynthesis, DAP aminotransferase pathway, aspartate => lysine (M00527)
* Cysteine biosynthesis, serine => cysteine (M00021)
* Shikimate pathway, phosphoenolpyruvate + erythrose-4P => chorismate (M00022)
* Tryptophan biosynthesis, chorismate => tryptophan (M00023)
* Riboflavin biosynthesis, plants and bacteria, GTP => riboflavin/FMN/FAD (M00125)
* Histidine biosynthesis, PRPP => histidine (M00026)
* Glyoxylate cycle (M00012)
* Threonine biosynthesis, aspartate => homoserine => threonine (M00018)
* Leucine biosynthesis, 2-oxoisovalerate => 2-oxoisocaproate (M00432)
* Siroheme biosynthesis, glutamyl-tRNA => siroheme (M00846)
